A KEGG organism pathway
Organism: Vibrio paracholerae (Prokaryotes > Bacteria > other Gammaproteobacteria > Vibrio) (part 3 of 8)
Projected from a reference pathway through KEGG orthologs, so not all of it need apply to this organism.

[Reaction sequence 17]
4. dGDP <=> dGTP. ATP + dGDP <=> ADP + dGTP (R01857, EC 2.7.4.6). Catalysed by nucleoside-diphosphate kinase: ndk.
5. New starting compound: CDP <=> dCDP. dCDP + Thioredoxin disulfide + H2O <=> Thioredoxin + CDP (R02024, EC 1.17.4.1). Catalysed by ribonucleoside-diphosphate reductase alpha chain: nrdA; ribonucleoside-diphosphate reductase beta chain: nrdB.
6. dCDP <=> dCTP. ATP + dCDP <=> ADP + dCTP (R02326, EC 2.7.4.6). Catalysed by nucleoside-diphosphate kinase: ndk.
7. New starting compound: UDP <=> dUDP. dUDP + Thioredoxin disulfide + H2O <=> Thioredoxin + UDP (R02018, EC 1.17.4.1). Catalysed by ribonucleoside-diphosphate reductase alpha chain: nrdA; ribonucleoside-diphosphate reductase beta chain: nrdB.
8. dUDP <=> dUTP. ATP + dUDP <=> ADP + dUTP (R02331, EC 2.7.4.6). Catalysed by nucleoside-diphosphate kinase: ndk.

[Reaction sequence 18]
1. Oxaloacetate <=> Phosphoenolpyruvate. ATP + Oxaloacetate <=> ADP + Phosphoenolpyruvate + CO2 (R00341, EC 4.1.1.49). Catalysed by phosphoenolpyruvate carboxykinase (ATP): pckA (SA104470976_00095).
2. Phosphoenolpyruvate <=> 2-Phospho-D-glycerate. 2-Phospho-D-glycerate <=> Phosphoenolpyruvate + H2O (R00658, EC 4.2.1.11). Catalysed by enolase 1/2/3: eno (SA104470976_00379).
3. 2-Phospho-D-glycerate <=> 3-Phospho-D-glycerate (R01518, EC 5.4.2.12). Catalysed by 2,3-bisphosphoglycerate-independent phosphoglycerate mutase: gpmI (SA104470976_02388).
4. 3-Phospho-D-glycerate <=> 3-Phospho-D-glyceroyl phosphate. ATP + 3-Phospho-D-glycerate <=> ADP + 3-Phospho-D-glyceroyl phosphate (R01512, EC 2.7.2.3). Catalysed by phosphoglycerate kinase: pgk (SA104470976_02223).
5. 3-Phospho-D-glyceroyl phosphate <=> D-Glyceraldehyde 3-phosphate. D-Glyceraldehyde 3-phosphate + Orthophosphate + NAD+ <=> 3-Phospho-D-glyceroyl phosphate + NADH + H+ (R01061, EC 1.2.1.12). Catalysed by glyceraldehyde 3-phosphate dehydrogenase (phosphorylating): gapA (SA104470976_01702), gapA-2 (SA104470976_03579).
6. D-Glyceraldehyde 3-phosphate <=> Glycerone phosphate (R01015, EC 5.3.1.1). Catalysed by triosephosphate isomerase (TIM): tpiA (SA104470976_00165).
7. Glycerone phosphate + D-Glyceraldehyde 3-phosphate <=> D-Fructose 1,6-bisphosphate. D-Fructose 1,6-bisphosphate <=> Glycerone phosphate + D-Glyceraldehyde 3-phosphate (R01068, EC 4.1.2.13). Catalysed by fructose-bisphosphate aldolase, class II: fbaA (SA104470976_02222).
8. D-Fructose 1,6-bisphosphate <=> D-Fructose 6-phosphate. D-Fructose 1,6-bisphosphate + H2O <=> D-Fructose 6-phosphate + Orthophosphate (R00762, EC 3.1.3.11). Catalysed by fructose-1,6-bisphosphatase II: glpX (SA104470976_00149); fructose-1,6-bisphosphatase I: fbp (SA104470976_00283).

[Reaction sequence 19]
1. Chorismate <=> 4-Hydroxybenzoate. Reaction R01302 (ubiC), as in step 1 of reaction sequence 15.
2. 4-Hydroxybenzoate + all-trans-Polyprenyl diphosphate <=> 4-Hydroxy-3-polyprenylbenzoate. Reaction R05000 (ubiA), as in step 2 of reaction sequence 15.
3. 4-Hydroxy-3-polyprenylbenzoate <=> 2-Polyprenylphenol. Reaction R04985 (ubiD, ubiX), as in step 3 of reaction sequence 15.
4. 2-Polyprenylphenol <=> 2-Polyprenyl-6-hydroxyphenol. 2-Polyprenylphenol + Prephenate + Acceptor <=> 2-Polyprenyl-6-hydroxyphenol + Phenylpyruvate + CO2 + Reduced acceptor (R13439, EC 1.97.1.15). Catalysed by 2-(all-trans-polyprenyl)phenol 6-hydroxylase (prephenate) UbiU: yhbU_2 (SA104470976_02073); 2-(all-trans-polyprenyl)phenol 6-hydroxylase (prephenate) UbiV: SA104470976_02074.
5. 2-Polyprenyl-6-hydroxyphenol <=> 2-Polyprenyl-6-methoxyphenol. Reaction R08769 (ubiG), as in step 5 of reaction sequence 15.
6. 2-Polyprenyl-6-methoxyphenol <=> 2-Methoxy-6-all-trans-polyprenyl-1,4-benzoquinol. 2-Polyprenyl-6-methoxyphenol + Prephenate + Acceptor <=> 2-Methoxy-6-all-trans-polyprenyl-1,4-benzoquinol + Phenylpyruvate + CO2 + Reduced acceptor (R13440, EC 1.97.1.15). Catalysed by 2-(all-trans-polyprenyl)phenol 6-hydroxylase (prephenate) UbiU: yhbU_2; 2-(all-trans-polyprenyl)phenol 6-hydroxylase (prephenate) UbiV: SA104470976_02074.
7. 2-Methoxy-6-all-trans-polyprenyl-1,4-benzoquinol <=> 5-Methoxy-2-methyl-3-(all-trans-polyprenyl)benzene-1,4-diol. Reaction R09737 (ubiE), as in step 7 of reaction sequence 15.
8. 5-Methoxy-2-methyl-3-(all-trans-polyprenyl)benzene-1,4-diol <=> 3-Demethylubiquinol. 5-Methoxy-2-methyl-3-(all-trans-polyprenyl)benzene-1,4-diol + Prephenate + Acceptor <=> 3-Demethylubiquinol + Phenylpyruvate + CO2 + Reduced acceptor (R13441, EC 1.97.1.15). Catalysed by 2-(all-trans-polyprenyl)phenol 6-hydroxylase (prephenate) UbiU: yhbU_2; 2-(all-trans-polyprenyl)phenol 6-hydroxylase (prephenate) UbiV: SA104470976_02074.
9. 3-Demethylubiquinol <=> Ubiquinol. Reaction R12657 (ubiG), as in step 9 of reaction sequence 15.

[Reaction sequence 20]
1. GTP <=> Formamidopyrimidine nucleoside triphosphate. GTP + H2O <=> Formamidopyrimidine nucleoside triphosphate (R00428, EC 3.5.4.16). Catalysed by GTP cyclohydrolase IA: folE (SA104470976_03385).
2. Formamidopyrimidine nucleoside triphosphate <=> 2,5-Diaminopyrimidine nucleoside triphosphate. Formamidopyrimidine nucleoside triphosphate + H2O <=> 2,5-Diaminopyrimidine nucleoside triphosphate + Formate (R05046, EC 3.5.4.16). Catalysed by GTP cyclohydrolase IA: folE.
3. 2,5-Diaminopyrimidine nucleoside triphosphate <=> 2,5-Diamino-6-(5'-triphosphoryl-3',4'-trihydroxy-2'-oxopentyl)-amino-4-oxopyrimidine (R05048, EC 3.5.4.16). Catalysed by GTP cyclohydrolase IA: folE.
4. 2,5-Diamino-6-(5'-triphosphoryl-3',4'-trihydroxy-2'-oxopentyl)-amino-4-oxopyrimidine <=> 7,8-Dihydroneopterin 3'-triphosphate. 7,8-Dihydroneopterin 3'-triphosphate + H2O <=> 2,5-Diamino-6-(5'-triphosphoryl-3',4'-trihydroxy-2'-oxopentyl)-amino-4-oxopyrimidine (R04639, EC 3.5.4.16). Catalysed by GTP cyclohydrolase IA: folE.
5. 7,8-Dihydroneopterin 3'-triphosphate <=> 6-Carboxy-5,6,7,8-tetrahydropterin. 7,8-Dihydroneopterin 3'-triphosphate + H2O <=> 6-Carboxy-5,6,7,8-tetrahydropterin + Acetaldehyde + Triphosphate (R09959, EC 4.1.2.50). Catalysed by 6-pyruvoyltetrahydropterin/6-carboxytetrahydropterin synthase: queD (SA104470976_01044).
6. 6-Carboxy-5,6,7,8-tetrahydropterin <=> 7-Carboxy-7-carbaguanine. 6-Carboxy-5,6,7,8-tetrahydropterin <=> 7-Carboxy-7-carbaguanine + Ammonia (R10002, EC 4.3.99.3). Catalysed by 7-carboxy-7-deazaguanine synthase: queE (SA104470976_01112).
7. 7-Carboxy-7-carbaguanine <=> 7-Cyano-7-carbaguanine. 2 ATP + Ammonia + 7-Carboxy-7-carbaguanine <=> 2 AMP + 2 Diphosphate + 7-Cyano-7-carbaguanine (R09978, EC 6.3.4.20). Catalysed by 7-cyano-7-deazaguanine synthase: queC (SA104470976_01113).
8. 7-Cyano-7-carbaguanine <=> 7-Aminomethyl-7-carbaguanine. 7-Aminomethyl-7-carbaguanine + 2 NADP+ <=> 7-Cyano-7-carbaguanine + 2 NADPH + 2 H+ (R07605, EC 1.7.1.13). Catalysed by 7-cyano-7-deazaguanine reductase: queF (SA104470976_01865).

[Reaction sequence 21]
1. Oxaloacetate + Propanoyl-CoA <=> 2-Methylcitrate. 2-Methylcitrate + CoA <=> Propanoyl-CoA + Oxaloacetate + H2O (R00931, EC 2.3.3.5). Catalysed by 2-methylcitrate synthase: prpC.
2. 2-Methylcitrate <=> 2-Methyl-trans-aconitate. 2-Methylcitrate <=> 2-Methyl-trans-aconitate + H2O (R11263, EC 4.2.1.117). Catalysed by 2-methylcitrate dehydratase (2-methyl-trans-aconitate forming): acnA (SA104470976_01087).
3. 2-Methyl-trans-aconitate <=> (Z)-But-2-ene-1,2,3-tricarboxylate (R11264, EC 5.3.3.-). Catalysed by 2-methylaconitate isomerase: mii (SA104470976_01088).
4. (Z)-But-2-ene-1,2,3-tricarboxylate <=> (2S,3R)-3-Hydroxybutane-1,2,3-tricarboxylate. (2S,3R)-3-Hydroxybutane-1,2,3-tricarboxylate <=> (Z)-But-2-ene-1,2,3-tricarboxylate + H2O (R04425, EC 4.2.1.99). Catalysed by aconitate hydratase 2 / 2-methylisocitrate dehydratase: acnB.
5. (2S,3R)-3-Hydroxybutane-1,2,3-tricarboxylate <=> Succinate. (2S,3R)-3-Hydroxybutane-1,2,3-tricarboxylate <=> Pyruvate + Succinate (R00409, EC 4.1.3.30). Catalysed by isocitrate/methylisocitrate lyase: aceA (SA104470976_01993); methylisocitrate lyase: prpB (SA104470976_01084).
6. Succinate <=> Fumarate. Reaction R02164 (sdhA, sdhB, sdhC, sdhD, frdA, frdB, frdC, frdD), as in step 8 of reaction sequence 5.
7. Fumarate <=> (S)-Malate. Reaction R01082 (fumB, fumC), as in step 9 of reaction sequence 5.
8. (S)-Malate <=> Oxaloacetate. Reaction R00342 (mdh), as in step 10 of reaction sequence 5.

[Reaction sequence 22]
1. Phosphoenolpyruvate + D-Erythrose 4-phosphate <=> 2-Dehydro-3-deoxy-D-arabino-heptonate 7-phosphate. Phosphoenolpyruvate + D-Erythrose 4-phosphate + H2O <=> 2-Dehydro-3-deoxy-D-arabino-heptonate 7-phosphate + Orthophosphate (R01826, EC 2.5.1.54). Catalysed by 3-deoxy-7-phosphoheptulonate synthase: aroH (SA104470976_01242), aroF (SA104470976_02034), aroG (SA104470976_02937).
2. 2-Dehydro-3-deoxy-D-arabino-heptonate 7-phosphate <=> 3-Dehydroquinate. 2-Dehydro-3-deoxy-D-arabino-heptonate 7-phosphate <=> 3-Dehydroquinate + Orthophosphate (R03083, EC 4.2.3.4). Catalysed by 3-dehydroquinate synthase: aroB (SA104470976_00202).
3. 3-Dehydroquinate <=> 3-Dehydroshikimate. 3-Dehydroquinate <=> 3-Dehydroshikimate + H2O (R03084, EC 4.2.1.10). Catalysed by 3-dehydroquinate dehydratase II: aroQ (SA104470976_02433).
4. 3-Dehydroshikimate <=> Shikimate. Shikimate + NADP+ <=> 3-Dehydroshikimate + NADPH + H+ (R02413, EC 1.1.1.25). Catalysed by shikimate dehydrogenase: aroE (SA104470976_00072).
5. Shikimate <=> Shikimate 3-phosphate. ATP + Shikimate <=> ADP + Shikimate 3-phosphate (R02412, EC 2.7.1.71). Catalysed by shikimate kinase: aroK (SA104470976_00201).
6. Shikimate 3-phosphate <=> 5-O-(1-Carboxyvinyl)-3-phosphoshikimate. Phosphoenolpyruvate + Shikimate 3-phosphate <=> Orthophosphate + 5-O-(1-Carboxyvinyl)-3-phosphoshikimate (R03460, EC 2.5.1.19). Catalysed by 3-phosphoshikimate 1-carboxyvinyltransferase: aroA (SA104470976_01457).
7. 5-O-(1-Carboxyvinyl)-3-phosphoshikimate <=> Chorismate. 5-O-(1-Carboxyvinyl)-3-phosphoshikimate <=> Chorismate + Orthophosphate (R01714, EC 4.2.3.5). Catalysed by chorismate synthase: aroC (SA104470976_00701).

[Reaction sequence 23]
1. D-Erythrose 4-phosphate <=> 4-Phospho-D-erythronate. D-Erythrose 4-phosphate + NAD+ + H2O <=> 4-Phospho-D-erythronate + NADH + H+ (R01825, EC 1.2.1.72). Catalysed by D-erythrose 4-phosphate dehydrogenase: epd (SA104470976_02224).
2. 4-Phospho-D-erythronate <=> 2-Oxo-3-hydroxy-4-phosphobutanoate. 4-Phospho-D-erythronate + NAD+ <=> 2-Oxo-3-hydroxy-4-phosphobutanoate + NADH + H+ (R04210, EC 1.1.1.290). Catalysed by erythronate-4-phosphate dehydrogenase: pdxB (SA104470976_00708).
3. 2-Oxo-3-hydroxy-4-phosphobutanoate <=> O-Phospho-4-hydroxy-L-threonine. O-Phospho-4-hydroxy-L-threonine + 2-Oxoglutarate <=> 2-Oxo-3-hydroxy-4-phosphobutanoate + L-Glutamate (R05085, EC 2.6.1.52). Catalysed by phosphoserine aminotransferase: serC (SA104470976_00910).
4. O-Phospho-4-hydroxy-L-threonine <=> 2-Amino-3-oxo-4-phosphonooxybutyrate. O-Phospho-4-hydroxy-L-threonine + NAD+ <=> 2-Amino-3-oxo-4-phosphonooxybutyrate + NADH + H+ (R05681, EC 1.1.1.262). Catalysed by 4-hydroxythreonine-4-phosphate dehydrogenase: pdxA (SA104470976_02266).
5. 2-Amino-3-oxo-4-phosphonooxybutyrate <=> 3-Amino-2-oxopropyl phosphate. 2-Amino-3-oxo-4-phosphonooxybutyrate <=> 3-Amino-2-oxopropyl phosphate + CO2 (R07406, EC 1.1.1.262). Catalysed by 4-hydroxythreonine-4-phosphate dehydrogenase: pdxA.
6. 3-Amino-2-oxopropyl phosphate <=> Pyridoxine phosphate. 3-Amino-2-oxopropyl phosphate + 1-Deoxy-D-xylulose 5-phosphate <=> Pyridoxine phosphate + Orthophosphate + 2 H2O (R05838, EC 2.6.99.2). Catalysed by pyridoxine 5-phosphate synthase: pdxJ (SA104470976_00369).
7. Pyridoxine phosphate <=> Pyridoxal phosphate. Pyridoxine phosphate + Oxygen <=> Hydrogen peroxide + Pyridoxal phosphate (R00278, EC 1.4.3.5). Catalysed by pyridoxamine 5'-phosphate oxidase: pdxH (SA104470976_02892).

[Reaction sequence 24]
1. D-Fructose 6-phosphate <=> D-Glucosamine 6-phosphate. L-Glutamine + D-Fructose 6-phosphate <=> L-Glutamate + D-Glucosamine 6-phosphate (R00768, EC 2.6.1.16). Catalysed by glutamine---fructose-6-phosphate transaminase (isomerizing): glmS (SA104470976_02214).
2. D-Glucosamine 6-phosphate <=> alpha-D-Glucosamine 1-phosphate. alpha-D-Glucosamine 1-phosphate <=> D-Glucosamine 6-phosphate (R02060, EC 5.4.2.10). Catalysed by phosphoglucosamine mutase: glmM (SA104470976_02089).
3. alpha-D-Glucosamine 1-phosphate <=> N-Acetyl-alpha-D-glucosamine 1-phosphate. Acetyl-CoA + alpha-D-Glucosamine 1-phosphate <=> CoA + N-Acetyl-alpha-D-glucosamine 1-phosphate (R05332, EC 2.3.1.157). Catalysed by bifunctional UDP-N-acetylglucosamine pyrophosphorylase / glucosamine-1-phosphate N-acetyltransferase: glmU_1 (SA104470976_02696).
4. N-Acetyl-alpha-D-glucosamine 1-phosphate <=> UDP-N-acetyl-alpha-D-glucosamine. UTP + N-Acetyl-alpha-D-glucosamine 1-phosphate <=> Diphosphate + UDP-N-acetyl-alpha-D-glucosamine (R00416, EC 2.7.7.23). Catalysed by bifunctional UDP-N-acetylglucosamine pyrophosphorylase / glucosamine-1-phosphate N-acetyltransferase: glmU_1.
5. UDP-N-acetyl-alpha-D-glucosamine <=> UDP-N-acetyl-3-(1-carboxyvinyl)-D-glucosamine. Phosphoenolpyruvate + UDP-N-acetyl-alpha-D-glucosamine <=> UDP-N-acetyl-3-(1-carboxyvinyl)-D-glucosamine + Orthophosphate (R00660, EC 2.5.1.7). Catalysed by UDP-N-acetylglucosamine 1-carboxyvinyltransferase: murA (SA104470976_00308).
6. UDP-N-acetyl-3-(1-carboxyvinyl)-D-glucosamine <=> UDP-N-acetylmuramate. UDP-N-acetylmuramate + NAD+ <=> UDP-N-acetyl-3-(1-carboxyvinyl)-D-glucosamine + NADH + H+ (R03191, EC 1.3.1.98). Catalysed by UDP-N-acetylmuramate dehydrogenase: murB (SA104470976_02409). Alternatively: UDP-N-acetylmuramate + NADP+ <=> UDP-N-acetyl-3-(1-carboxyvinyl)-D-glucosamine + NADPH + H+ (R03192, EC 1.3.1.98). Catalysed by UDP-N-acetylmuramate dehydrogenase: murB.

[Reaction sequence 25]
1. Chorismate <=> Anthranilate. Chorismate + Ammonia <=> Anthranilate + Pyruvate + H2O (R00985, EC 4.1.3.27). Catalysed by anthranilate synthase component I: trpE (SA104470976_00925); anthranilate synthase component II: trpG_2 (SA104470976_00924). Alternatively: Chorismate + L-Glutamine <=> Anthranilate + Pyruvate + L-Glutamate (R00986, EC 4.1.3.27). Catalysed by anthranilate synthase component I: trpE; anthranilate synthase component II: trpG_2.
2. Anthranilate <=> N-(5-Phospho-D-ribosyl)anthranilate. N-(5-Phospho-D-ribosyl)anthranilate + Diphosphate <=> Anthranilate + 5-Phospho-alpha-D-ribose 1-diphosphate (R01073, EC 2.4.2.18). Catalysed by anthranilate phosphoribosyltransferase: trpD (SA104470976_00923).
3. N-(5-Phospho-D-ribosyl)anthranilate <=> 1-(2-Carboxyphenylamino)-1-deoxy-D-ribulose 5-phosphate (R03509, EC 5.3.1.24). Catalysed by indole-3-glycerol phosphate synthase / phosphoribosylanthranilate isomerase: trpC (SA104470976_00922).
4. 1-(2-Carboxyphenylamino)-1-deoxy-D-ribulose 5-phosphate <=> Indoleglycerol phosphate. 1-(2-Carboxyphenylamino)-1-deoxy-D-ribulose 5-phosphate <=> Indoleglycerol phosphate + CO2 + H2O (R03508, EC 4.1.1.48). Catalysed by indole-3-glycerol phosphate synthase / phosphoribosylanthranilate isomerase: trpC.
5. Indoleglycerol phosphate <=> L-Tryptophan. L-Serine + Indoleglycerol phosphate <=> L-Tryptophan + D-Glyceraldehyde 3-phosphate + H2O (R02722, EC 4.2.1.20). Catalysed by tryptophan synthase alpha chain: trpA (SA104470976_00920); tryptophan synthase beta chain: trpB (SA104470976_00921).

[Reaction sequence 26]
1. L-Glutamine <=> Carbamoyl phosphate. 2 ATP + L-Glutamine + HCO3- + H2O <=> 2 ADP + Orthophosphate + L-Glutamate + Carbamoyl phosphate (R00575, EC 6.3.5.5). Catalysed by carbamoyl-phosphate synthase large subunit: carB (SA104470976_00436); carbamoyl-phosphate synthase small subunit: carA (SA104470976_00435).
2. Carbamoyl phosphate <=> N-Carbamoyl-L-aspartate. Carbamoyl phosphate + L-Aspartate <=> Orthophosphate + N-Carbamoyl-L-aspartate (R01397, EC 2.1.3.2). Catalysed by aspartate carbamoyltransferase catalytic subunit: pyrB (SA104470976_00312); aspartate carbamoyltransferase regulatory subunit: pyrI (SA104470976_00311).
3. N-Carbamoyl-L-aspartate <=> (S)-Dihydroorotate. (S)-Dihydroorotate + H2O <=> N-Carbamoyl-L-aspartate (R01993, EC 3.5.2.3). Catalysed by dihydroorotase: pyrC (SA104470976_02726).
4. (S)-Dihydroorotate <=> Orotate. (S)-Dihydroorotate + Quinone <=> Orotate + Hydroquinone (R01868, EC 1.3.5.2). Catalysed by dihydroorotate dehydrogenase: pyrD (SA104470976_01227).
5. Orotate + 5-Phospho-alpha-D-ribose 1-diphosphate <=> Orotidine 5'-phosphate. Orotidine 5'-phosphate + Diphosphate <=> Orotate + 5-Phospho-alpha-D-ribose 1-diphosphate (R01870, EC 2.4.2.10). Catalysed by orotate phosphoribosyltransferase: pyrE (SA104470976_02533).
6. Orotidine 5'-phosphate <=> UMP. Orotidine 5'-phosphate <=> UMP + CO2 (R00965, EC 4.1.1.23). Catalysed by orotidine-5'-phosphate decarboxylase: pyrF (SA104470976_01623).

[Reaction sequence 27]
1. Acetyl-CoA + Oxaloacetate <=> Citrate. Reaction R00351 (gltA, prpC), as in step 1 of reaction sequence 5.
2. Citrate <=> cis-Aconitate. Reaction R01325 (acnB), as in step 2 of reaction sequence 5.
3. cis-Aconitate <=> Isocitrate. Reaction R01900 (acnB), as in step 2 of reaction sequence 5.
4. Isocitrate <=> Glyoxylate. Isocitrate <=> Succinate + Glyoxylate (R00479, EC 4.1.3.1). Catalysed by isocitrate/methylisocitrate lyase: aceA.
5. Acetyl-CoA + Glyoxylate <=> (S)-Malate. (S)-Malate + CoA <=> Acetyl-CoA + H2O + Glyoxylate (R00472, EC 2.3.3.9). Catalysed by malate synthase: aceB (SA104470976_01994).
6. (S)-Malate <=> Oxaloacetate. Reaction R00342 (mdh), as in step 10 of reaction sequence 5.

[Reaction sequence 28]
1. L-Glutamate <=> N-Acetyl-L-glutamate. Acetyl-CoA + L-Glutamate <=> CoA + N-Acetyl-L-glutamate (R00259, EC 2.3.1.1). Catalysed by amino-acid N-acetyltransferase: argA (SA104470976_00501); N-acetylglutamate synthase: ypeA_2 (SA104470976_03186).
2. N-Acetyl-L-glutamate <=> N-Acetyl-L-glutamate 5-phosphate. ATP + N-Acetyl-L-glutamate <=> ADP + N-Acetyl-L-glutamate 5-phosphate (R02649, EC 2.7.2.8). Catalysed by acetylglutamate kinase: argB (SA104470976_00188).
3. N-Acetyl-L-glutamate 5-phosphate <=> N-Acetyl-L-glutamate 5-semialdehyde. N-Acetyl-L-glutamate 5-semialdehyde + Orthophosphate + NADP+ <=> N-Acetyl-L-glutamate 5-phosphate + NADPH + H+ (R03443, EC 1.2.1.38). Catalysed by N-acetyl-gamma-glutamyl-phosphate reductase: argC (SA104470976_00187).
4. N-Acetyl-L-glutamate 5-semialdehyde <=> N-Acetylornithine. N-Acetylornithine + 2-Oxoglutarate <=> N-Acetyl-L-glutamate 5-semialdehyde + L-Glutamate (R02283, EC 2.6.1.11). Catalysed by acetylornithine/N-succinyldiaminopimelate aminotransferase: argD.
5. N-Acetylornithine <=> L-Ornithine. N-Acetylornithine + H2O <=> Acetate + L-Ornithine (R00669, EC 3.5.1.16). Catalysed by acetylornithine deacetylase: argE (SA104470976_00186).

[Reaction sequence 29]
1. IMP <=> Xanthosine 5'-phosphate. IMP + NAD+ + H2O <=> Xanthosine 5'-phosphate + NADH + H+ (R01130, EC 1.1.1.205). Catalysed by IMP dehydrogenase: guaB_1 (SA104470976_01964).
2. Xanthosine 5'-phosphate <=> GMP. ATP + Xanthosine 5'-phosphate + Ammonia <=> AMP + Diphosphate + GMP (R01230, EC 6.3.5.2). Catalysed by GMP synthase (glutamine-hydrolysing): guaA (SA104470976_01963). Alternatively: ATP + Xanthosine 5'-phosphate + L-Glutamine + H2O <=> AMP + Diphosphate + GMP + L-Glutamate (R01231, EC 6.3.5.2). Catalysed by GMP synthase (glutamine-hydrolysing): guaA.
3. GMP <=> GDP. ATP + GMP <=> ADP + GDP (R00332, EC 2.7.4.8). Catalysed by guanylate kinase: gmk (SA104470976_00129).
4. GDP <=> GTP. ATP + GDP <=> ADP + GTP (R00330, EC 2.7.4.6). Catalysed by nucleoside-diphosphate kinase: ndk.

[Reaction sequence 30]
1. UMP <=> UDP. ATP + UMP <=> ADP + UDP (R00158, EC 2.7.4.22). Catalysed by uridylate kinase: pyrH (SA104470976_00554).
2. UDP <=> UTP. ATP + UDP <=> ADP + UTP (R00156, EC 2.7.4.6). Catalysed by nucleoside-diphosphate kinase: ndk.
3. UTP <=> CTP. ATP + UTP + Ammonia <=> ADP + Orthophosphate + CTP (R00571, EC 6.3.4.2). Catalysed by CTP synthase: pyrG (SA104470976_00378). Alternatively: ATP + UTP + L-Glutamine + H2O <=> ADP + Orthophosphate + CTP + L-Glutamate (R00573, EC 6.3.4.2). Catalysed by CTP synthase: pyrG.
4. CTP <=> CDP. ATP + CDP <=> ADP + CTP (R00570, EC 2.7.4.6). Catalysed by nucleoside-diphosphate kinase: ndk.

[Reaction sequence 31]
1. Sedoheptulose 7-phosphate <=> D-glycero-beta-D-manno-Heptose 7-phosphate (R05645, EC 5.3.1.28). Catalysed by D-sedoheptulose 7-phosphate isomerase: gmhA (SA104470976_00581).
2. D-glycero-beta-D-manno-Heptose 7-phosphate <=> D-glycero-beta-D-manno-Heptose 1,7-bisphosphate. ATP + D-glycero-beta-D-manno-Heptose 7-phosphate <=> ADP + D-glycero-beta-D-manno-Heptose 1,7-bisphosphate (R05646, EC 2.7.1.167). Catalysed by D-beta-D-heptose 7-phosphate kinase / D-beta-D-heptose 1-phosphate adenosyltransferase: hldE (SA104470976_00389).
3. D-glycero-beta-D-manno-Heptose 1,7-bisphosphate <=> D-glycero-beta-D-manno-Heptose 1-phosphate. D-glycero-beta-D-manno-Heptose 1,7-bisphosphate + H2O <=> D-glycero-beta-D-manno-Heptose 1-phosphate + Orthophosphate (R05647, EC 3.1.3.82). Catalysed by D-glycero-D-manno-heptose 1,7-bisphosphate phosphatase: gmhB (SA104470976_01859).
4. D-glycero-beta-D-manno-Heptose 1-phosphate <=> ADP-D-glycero-beta-D-manno-heptose. ATP + D-glycero-beta-D-manno-Heptose 1-phosphate <=> Diphosphate + ADP-D-glycero-beta-D-manno-heptose (R05644, EC 2.7.7.70). Catalysed by D-beta-D-heptose 7-phosphate kinase / D-beta-D-heptose 1-phosphate adenosyltransferase: hldE.
5. ADP-D-glycero-beta-D-manno-heptose <=> ADP-L-glycero-beta-D-manno-heptose (R05176, EC 5.1.3.20). Catalysed by ADP-L-glycero-D-manno-heptose 6-epimerase: rfaD (SA104470976_02502).

[Reaction sequence 32]
1. L-Tyrosine <=> 3-(4-Hydroxyphenyl)pyruvate. L-Tyrosine + 2-Oxoglutarate <=> 3-(4-Hydroxyphenyl)pyruvate + L-Glutamate (R00734, EC 2.6.1.1, 2.6.1.57, 2.6.1.9). Catalysed by aspartate aminotransferase: tyrB (SA104470976_03287); histidinol-phosphate aminotransferase: hisC; aromatic-amino-acid transaminase: aspC (SA104470976_01039).
2. 3-(4-Hydroxyphenyl)pyruvate <=> Homogentisate. 3-(4-Hydroxyphenyl)pyruvate + Oxygen <=> Homogentisate + CO2 (R02521, EC 1.13.11.27). Catalysed by 4-hydroxyphenylpyruvate dioxygenase: hppD (SA104470976_01094).
3. Homogentisate <=> 4-Maleylacetoacetate. Homogentisate + Oxygen <=> 4-Maleylacetoacetate (R02519, EC 1.13.11.5). Catalysed by homogentisate 1,2-dioxygenase: SA104470976_01095.
4. 4-Maleylacetoacetate <=> 4-Fumarylacetoacetate (R03181, EC 5.2.1.2). Catalysed by maleylacetoacetate isomerase: maiA (SA104470976_01097).
5. 4-Fumarylacetoacetate <=> Acetoacetate + Fumarate. Acetoacetate + Fumarate <=> 4-Fumarylacetoacetate + H2O (R01364, EC 3.7.1.2). Catalysed by fumarylacetoacetate (FAA) hydrolase: SA104470976_01096.

[Reaction sequence 33]
1. L-Aspartate <=> Iminoaspartate. L-Aspartate + Oxygen <=> Iminoaspartate + Hydrogen peroxide (R00481, EC 1.4.3.16). Catalysed by L-aspartate oxidase: nadB (SA104470976_00359).
2. Iminoaspartate <=> Quinolinate. Quinolinate + 2 H2O + Orthophosphate <=> Iminoaspartate + Glycerone phosphate (R04292, EC 2.5.1.72). Catalysed by quinolinate synthase: nadA (SA104470976_01547).
3. Quinolinate <=> Nicotinate D-ribonucleotide. Nicotinate D-ribonucleotide + Diphosphate + CO2 <=> Quinolinate + 5-Phospho-alpha-D-ribose 1-diphosphate (R03348, EC 2.4.2.19). Catalysed by nicotinate-nucleotide pyrophosphorylase (carboxylating): nadC (SA104470976_00404).
4. Nicotinate D-ribonucleotide <=> Deamino-NAD+. ATP + Nicotinate D-ribonucleotide <=> Diphosphate + Deamino-NAD+ (R03005, EC 2.7.7.18). Catalysed by nicotinate-nucleotide adenylyltransferase: nadD (SA104470976_03068).
5. Deamino-NAD+ <=> NAD+. ATP + Deamino-NAD+ + Ammonia <=> AMP + Diphosphate + NAD+ (R00189, EC 6.3.1.5). Catalysed by NAD+ synthase: nadE (SA104470976_03067).

[Reaction sequence 34]
1. Pantothenate <=> D-4'-Phosphopantothenate. ATP + Pantothenate <=> ADP + D-4'-Phosphopantothenate (R03018, EC 2.7.1.33). Catalysed by type I pantothenate kinase: coaA (SA104470976_02407).
2. D-4'-Phosphopantothenate <=> (R)-4'-Phosphopantothenoyl-L-cysteine. CTP + D-4'-Phosphopantothenate + L-Cysteine <=> CMP + Diphosphate + (R)-4'-Phosphopantothenoyl-L-cysteine (R04231, EC 6.3.2.5). Catalysed by phosphopantothenoylcysteine decarboxylase / phosphopantothenate---cysteine ligase: coaBC (SA104470976_02529).
3. (R)-4'-Phosphopantothenoyl-L-cysteine <=> Pantetheine 4'-phosphate. (R)-4'-Phosphopantothenoyl-L-cysteine <=> Pantetheine 4'-phosphate + CO2 (R03269, EC 4.1.1.36). Catalysed by phosphopantothenoylcysteine decarboxylase / phosphopantothenate---cysteine ligase: coaBC.
4. Pantetheine 4'-phosphate <=> Dephospho-CoA. ATP + Pantetheine 4'-phosphate <=> Diphosphate + Dephospho-CoA (R03035, EC 2.7.7.3). Catalysed by pantetheine-phosphate adenylyltransferase: coaD (SA104470976_02522).
5. Dephospho-CoA <=> CoA. ATP + Dephospho-CoA <=> ADP + CoA (R00130, EC 2.7.1.24). Catalysed by dephospho-CoA kinase: coaE (SA104470976_00399).

[Reaction sequence 35]
1. Pimeloyl-[acyl-carrier protein] <=> 8-Amino-7-oxononanoate. Pimeloyl-[acyl-carrier protein] + L-Alanine <=> 8-Amino-7-oxononanoate + Acyl-carrier protein + CO2 (R10124, EC 2.3.1.47). Catalysed by 8-amino-7-oxononanoate synthase: bioF (SA104470976_00861).
2. New starting compound: Pimeloyl-CoA <=> 8-Amino-7-oxononanoate. Pimeloyl-CoA + L-Alanine <=> 8-Amino-7-oxononanoate + CoA + CO2 (R03210, EC 2.3.1.47). Catalysed by 8-amino-7-oxononanoate synthase: bioF.
3. 8-Amino-7-oxononanoate <=> 7,8-Diaminononanoate. S-Adenosyl-L-methionine + 8-Amino-7-oxononanoate <=> S-Adenosyl-4-methylthio-2-oxobutanoate + 7,8-Diaminononanoate (R03231, EC 2.6.1.62). Catalysed by adenosylmethionine---8-amino-7-oxononanoate aminotransferase: bioA (SA104470976_00859).
4. 7,8-Diaminononanoate <=> Dethiobiotin. ATP + 7,8-Diaminononanoate + CO2 <=> ADP + Orthophosphate + Dethiobiotin (R03182, EC 6.3.3.3). Catalysed by dethiobiotin synthetase: bioD (SA104470976_00863).
5. Dethiobiotin <=> Biotin. Dethiobiotin + Sulfur donor + 2 S-Adenosyl-L-methionine + 2 e- + 2 H+ <=> Biotin + 2 L-Methionine + 2 5'-Deoxyadenosine (R01078, EC 2.8.1.6). Catalysed by biotin synthase: bioB (SA104470976_00860).

[Reaction sequence 36]
1. Ascorbate <=> L-Ascorbate 6-phosphate. Protein N(pi)-phospho-L-histidine + Ascorbate <=> Protein histidine + L-Ascorbate 6-phosphate (R07671, EC 2.7.1.194). Catalysed by ascorbate PTS system EIIA or EIIAB component: ulaC (SA104470976_03111); ascorbate PTS system EIIB component: ulaA (SA104470976_03112).
2. L-Ascorbate 6-phosphate <=> 3-Dehydro-L-gulonate 6-phosphate. L-Ascorbate 6-phosphate + H2O <=> 3-Dehydro-L-gulonate 6-phosphate (R07677, EC 3.1.1.-). Catalysed by L-ascorbate 6-phosphate lactonase: ulaG (SA104470976_03114).
3. 3-Dehydro-L-gulonate 6-phosphate <=> L-Xylulose 5-phosphate. 3-Dehydro-L-gulonate 6-phosphate + H+ <=> L-Xylulose 5-phosphate + CO2 (R07125, EC 4.1.1.85). Catalysed by 3-dehydro-L-gulonate-6-phosphate decarboxylase: ulaD (SA104470976_03108).
4. L-Xylulose 5-phosphate <=> L-Ribulose 5-phosphate. L-Ribulose 5-phosphate <=> L-Xylulose 5-phosphate (R03244, EC 5.1.3.22). Catalysed by L-ribulose-5-phosphate 3-epimerase: ulaE (SA104470976_03107).
5. L-Ribulose 5-phosphate <=> D-Xylulose 5-phosphate (R05850, EC 5.1.3.4). Catalysed by L-ribulose-5-phosphate 4-epimerase: araD (SA104470976_03110).

[Reaction sequence 37]
1. IMP <=> N6-(1,2-Dicarboxyethyl)-AMP. GTP + IMP + L-Aspartate <=> GDP + Orthophosphate + N6-(1,2-Dicarboxyethyl)-AMP (R01135, EC 6.3.4.4). Catalysed by adenylosuccinate synthase: purA (SA104470976_00225).
2. N6-(1,2-Dicarboxyethyl)-AMP <=> AMP. N6-(1,2-Dicarboxyethyl)-AMP <=> Fumarate + AMP (R01083, EC 4.3.2.2). Catalysed by adenylosuccinate lyase: purB.
3. AMP <=> ADP. ATP + AMP <=> 2 ADP (R00127, EC 2.7.4.3). Catalysed by adenylate kinase: adk (SA104470976_01784).
4. ADP <=> ATP. ATP + NDP <=> ADP + Nucleoside triphosphate (R00331, EC 2.7.4.6). Catalysed by nucleoside-diphosphate kinase: ndk.

[Reaction sequence 38]
1. D-Ribulose 5-phosphate <=> D-Arabinose 5-phosphate. D-Arabinose 5-phosphate <=> D-Ribulose 5-phosphate (R01530, EC 5.3.1.13). Catalysed by arabinose-5-phosphate isomerase: kdsD (SA104470976_00300).
2. D-Arabinose 5-phosphate <=> 3-Deoxy-D-manno-octulosonate 8-phosphate. 3-Deoxy-D-manno-octulosonate 8-phosphate + Orthophosphate <=> Phosphoenolpyruvate + D-Arabinose 5-phosphate + H2O (R03254, EC 2.5.1.55). Catalysed by 2-dehydro-3-deoxyphosphooctonate aldolase (KDO 8-P synthase): kdsA (SA104470976_00649).
3. 3-Deoxy-D-manno-octulosonate 8-phosphate <=> 3-Deoxy-D-manno-octulosonate. 3-Deoxy-D-manno-octulosonate 8-phosphate + H2O <=> 3-Deoxy-D-manno-octulosonate + Orthophosphate (R03350, EC 3.1.3.45). Catalysed by 3-deoxy-D-manno-octulosonate 8-phosphate phosphatase (KDO 8-P phosphatase): kdsC (SA104470976_00299).
4. 3-Deoxy-D-manno-octulosonate <=> CMP-3-deoxy-D-manno-octulosonate. CTP + 3-Deoxy-D-manno-octulosonate <=> Diphosphate + CMP-3-deoxy-D-manno-octulosonate (R03351, EC 2.7.7.38). Catalysed by 3-deoxy-manno-octulosonate cytidylyltransferase (CMP-KDO synthetase): kdsB (SA104470976_01588), kpsU (SA104470976_02490).

The pathway described above: Metabolic pathways - Vibrio paracholerae
KEGG pathway vpl01100
